# Metabolic pathways - Escherichia ruysiae (part 8 of 10)
KEGG pathway eruy01100
Organism: Escherichia ruysiae (Prokaryotes > Bacteria > Enterobacteria > Escherichia)
Genes are placed on KEGG's reference pathway by orthology. The organism may not use every step.

Further reactions:
  L-Xylulose 1-phosphate <=> Glycolaldehyde. L-Xylulose 1-phosphate <=> Glycerone phosphate + Glycolaldehyde (R01785, EC 4.1.2.19). Catalysed by rhamnulose-1-phosphate aldolase: rhaD (OSH18_13810).
  L-Arabinose <=> L-Ribulose (R01761, EC 5.3.1.4). Catalysed by L-arabinose isomerase: araA (OSH18_09305).
  O-Succinyl-L-homoserine <=> 2-Oxobutanoate. O-Succinyl-L-homoserine + H2O <=> 2-Oxobutanoate + Succinate + Ammonia (R00999, EC 2.5.1.48). Catalysed by cystathionine gamma-synthase: metB.
  O-Succinyl-L-homoserine <=> L-Homocysteine. O-Succinyl-L-homoserine + Hydrogen sulfide <=> L-Homocysteine + Succinate (R01288, EC 2.5.1.48). Catalysed by cystathionine gamma-synthase: metB.
  3-Hydroxyanthranilate <=> Cinnavalininate. 2 3-Hydroxyanthranilate + 4 Oxygen <=> Cinnavalininate + 2 Superoxide + 2 Hydrogen peroxide + 2 H+ (R02670, EC 1.11.1.21, 1.11.1.6). Catalysed by catalase: katE (OSH18_03385); catalase-peroxidase: katG.
  Nicotinate D-ribonucleotide <=> Nicotinate. Nicotinate D-ribonucleotide + Diphosphate + ADP + Orthophosphate <=> Nicotinate + 5-Phospho-alpha-D-ribose 1-diphosphate + ATP + H2O + H+ (R01724, EC 6.3.4.21). Catalysed by nicotinate phosphoribosyltransferase: pncB (OSH18_04980).
  Nicotinate <=> Nicotinamide. Nicotinamide + H2O <=> Nicotinate + Ammonia (R01268, EC 3.5.1.19). Catalysed by nicotinamidase/pyrazinamidase: pncA (OSH18_03560).
  Nicotinate D-ribonucleotide <=> Deamino-NAD+. Deamino-NAD+ + H2O <=> AMP + Nicotinate D-ribonucleotide (R03004, EC 3.6.1.22, 3.6.1.9). Catalysed by NAD+ diphosphatase: nudC (OSH18_14320); nucleoside triphosphate diphosphatase: mazG.
  Nicotinate D-ribonucleotide <=> Nicotinate D-ribonucleoside. Nicotinate D-ribonucleotide + H2O <=> Nicotinate D-ribonucleoside + Orthophosphate (R03346, EC 3.1.3.5). Catalysed by 5'-nucleotidase: nagD; 5'/3'-nucleotidase: surE; 5'-nucleotidase / UDP-sugar diphosphatase: ushA.
  Nicotinate D-ribonucleoside <=> Nicotinate. Nicotinate D-ribonucleoside + Orthophosphate <=> Nicotinate + alpha-D-Ribose 1-phosphate + H+ (R02295, EC 2.4.2.1). Catalysed by purine-nucleoside phosphorylase: xapA; purine-nucleoside phosphorylase: deoD.
  NAD+ <=> NADP+. ATP + NAD+ <=> ADP + NADP+ (R00104, EC 2.7.1.23). Catalysed by NAD+ kinase: nadK (OSH18_18475).
  NAD+ <=> NADP+. NADPH + NAD+ <=> NADP+ + NADH (R00112, EC 1.6.1.1). Catalysed by NAD(P) transhydrogenase: sthA (OSH18_14140).
  NAD+ <=> Nicotinamide. NAD+ + Histone N6-acetyl-L-lysine + H2O <=> Nicotinamide + Histone-L-lysine + O-Acetyl-ADP-ribose + H+ (R10633, EC 2.3.1.286). Catalysed by NAD-dependent protein deacetylase/lipoamidase: cobB (OSH18_04160).
  NAD+ <=> Nicotinamide. NAD+ + Protein N6-acetyl-L-lysine + H2O <=> Nicotinamide + Protein lysine + O-Acetyl-ADP-ribose + H+ (R10634, EC 2.3.1.286). Catalysed by NAD-dependent protein deacetylase/lipoamidase: cobB.
  NAD+ <=> NADP+. NADPH + NAD+ + H+ <=> NADP+ + NADH + H+ (R13176, EC 7.1.1.1). Catalysed by proton-translocating NAD(P)+ transhydrogenase subunit alpha: pntA (OSH18_02725); proton-translocating NAD(P)+ transhydrogenase subunit beta: pntB (OSH18_02720).
  dGDP <=> dGTP. dGTP + Pyruvate <=> dGDP + Phosphoenolpyruvate (R01858, EC 2.7.1.40). Catalysed by pyruvate kinase: pykF, pyk.
  dGDP <=> dGMP. ATP + dGMP <=> ADP + dGDP (R02090, EC 2.7.4.8). Catalysed by guanylate kinase: gmk.
  dCDP <=> dCMP. ATP + dCMP <=> ADP + dCDP (R01665, EC 2.7.4.25). Catalysed by CMP/dCMP kinase: cmk.
  2-(alpha-D-Mannosyl)-3-phosphoglycerate <=> 2-O-(alpha-D-Mannosyl)-D-glycerate. 2-(alpha-D-Mannosyl)-3-phosphoglycerate + H2O <=> 2-O-(alpha-D-Mannosyl)-D-glycerate + Orthophosphate (R05790, EC 3.1.3.70). Catalysed by mannosyl-3-phosphoglycerate phosphatase: OSH18_00770.
  L-Galactonate <=> D-Tagaturonate. L-Galactonate + NAD+ <=> D-Tagaturonate + NADH + H+ (R12146, EC 1.1.1.414). Catalysed by L-galactonate 5-dehydrogenase: OSH18_09815.
  L-Alanine <=> D-Alanine (R00401, EC 5.1.1.1). Catalysed by alanine racemase: dadX (OSH18_01255), alr (OSH18_14695).
  Formate <=> CO2. Formate + NAD+ <=> H+ + CO2 + NADH (R00519, EC 1.17.1.9). Catalysed by formate dehydrogenase major subunit: fdnG (OSH18_12160); formate dehydrogenase iron-sulfur subunit: fdoH (OSH18_12165); formate dehydrogenase subunit gamma: fdoI (OSH18_12170).
  L-Arginine <=> D-Arginine (R00567, EC 5.1.1.10). Catalysed by amino-acid racemase: OSH18_17545.
  Indole <=> L-Tryptophan. L-Tryptophan + H2O <=> Indole + Pyruvate + Ammonia (R00673, EC 4.1.99.1). Catalysed by tryptophanase: tnaA (OSH18_13050).
  Indole <=> L-Tryptophan. L-Serine + Indole <=> L-Tryptophan + H2O (R00674, EC 4.2.1.20). Catalysed by tryptophan synthase alpha chain: trpA; tryptophan synthase beta chain: trpB.
  3-Dehydroshikimate <=> Shikimate. Shikimate + NAD+ <=> 3-Dehydroshikimate + NADH + H+ (R06847, EC 1.1.1.282). Catalysed by quinate/shikimate dehydrogenase: ydiB.
  Pyridoxal phosphate <=> Pyridoxamine phosphate. Pyridoxamine phosphate + H2O + Oxygen <=> Pyridoxal phosphate + Ammonia + Hydrogen peroxide (R00277, EC 1.4.3.5). Catalysed by pyridoxamine 5'-phosphate oxidase: pdxH.
  Pyridoxamine phosphate <=> Pyridoxamine. ATP + Pyridoxamine <=> ADP + Pyridoxamine phosphate (R02493, EC 2.7.1.35). Catalysed by pyridoxine kinase: pdxY, pdxK.
  D-Glucono-1,5-lactone <=> D-Glucose. D-Glucose + Ubiquinone <=> D-Glucono-1,5-lactone + Ubiquinol (R06620, EC 1.1.5.2). Catalysed by quinoprotein glucose dehydrogenase: gcd (OSH18_09010).
  D-Gluconic acid <=> 6-Phospho-D-gluconate. ATP + D-Gluconic acid <=> ADP + 6-Phospho-D-gluconate (R01737, EC 2.7.1.12). Catalysed by gluconokinase: gntK (OSH18_11345).
  2-Dehydro-3-deoxy-D-gluconate <=> (4S)-4,6-Dihydroxy-2,5-dioxohexanoate. 2-Dehydro-3-deoxy-D-gluconate + NAD+ <=> (4S)-4,6-Dihydroxy-2,5-dioxohexanoate + NADH + H+ (R01542, EC 1.1.1.127). Catalysed by 2-dehydro-3-deoxy-D-gluconate 5-dehydrogenase: kduD (OSH18_17535).
  O-Phospho-L-serine <=> L-Cysteine. O-Phospho-L-serine + Hydrogen sulfide <=> L-Cysteine + Orthophosphate (R07274, EC 2.5.1.47). Catalysed by cysteine synthase: cysK.
  Thiamine <=> Thiamin monophosphate. ATP + Thiamine <=> ADP + Thiamin monophosphate (R02134, EC 2.7.1.89). Catalysed by thiamine kinase: thiK (OSH18_04230).
  Thymine <=> Thymidine. Thymidine + Orthophosphate <=> Thymine + 2-Deoxy-D-ribose 1-phosphate (R01570, EC 2.4.2.2, 2.4.2.4). Catalysed by thymidine phosphorylase: deoA (OSH18_09685); purine/pyrimidine-nucleoside phosphorylase: ppnP.
  Thymidine <=> dTMP. ATP + Thymidine <=> ADP + dTMP (R01567, EC 2.7.1.21). Catalysed by thymidine kinase: tdk (OSH18_01495).
  dTTP <=> dTMP. dTTP + H2O <=> dTMP + Diphosphate (R11323, EC 3.6.1.9, 3.6.1.-). Catalysed by nucleoside triphosphate diphosphatase: mazG; nucleoside triphosphate pyrophosphatase: yhdE.
  dTMP <=> Thymine. dTMP + H2O <=> Thymine + 2-Deoxy-D-ribose 1-phosphate (R12956, EC 3.2.2.10). Catalysed by pyrimidine/purine-5'-nucleotide nucleosidase: ppnN.
  Thymidine <=> dTMP. dTMP + H2O <=> Thymidine + Orthophosphate (R01569, EC 3.1.3.5, 3.1.3.89, 3.1.3.-). Catalysed by 5'-nucleotidase: nagD; 5'/3'-nucleotidase: surE; 5'-deoxynucleotidase: yfbR; pyrimidine 5'-nucleotidase: yjjG; 5'-nucleotidase / UDP-sugar diphosphatase: ushA.
  7,8-Diaminononanoate <=> 8-Amino-7-(carboxyamino)nonanoate. 7,8-Diaminononanoate + CO2 <=> 8-Amino-7-(carboxyamino)nonanoate (R12933, EC 6.3.3.3). Catalysed by dethiobiotin synthetase: bioD.
  3-Hydroxypimeloyl-CoA <=> 3-Oxopimeloyl-CoA. 3-Hydroxypimeloyl-CoA + NAD+ <=> 3-Oxopimeloyl-CoA + NADH + H+ (R05305, EC 1.1.1.35). Catalysed by 3-hydroxyacyl-CoA dehydrogenase / enoyl-CoA hydratase / 3-hydroxybutyryl-CoA epimerase: fadJ; 3-hydroxyacyl-CoA dehydrogenase / enoyl-CoA hydratase / 3-hydroxybutyryl-CoA epimerase / enoyl-CoA isomerase: fadB.
  3-Oxopimeloyl-CoA <=> Glutaryl-CoA. 3-Oxopimeloyl-CoA + CoA <=> Glutaryl-CoA + Acetyl-CoA (R05586, EC 2.3.1.16). Catalysed by acetyl-CoA acyltransferase: fadA, fadI.
  Biotin <=> Biotinyl-5'-AMP. ATP + Biotin <=> Diphosphate + Biotinyl-5'-AMP (R01074, EC 6.3.4.15). Catalysed by BirA family transcriptional regulator, biotin operon repressor / biotin---[acetyl-CoA-carboxylase] ligase: birA (OSH18_14205).
  Biotinyl-5'-AMP <=> Holo-[carboxylase]. Biotinyl-5'-AMP + Apo-[carboxylase] <=> AMP + Holo-[carboxylase] (R05145, EC 6.3.4.15). Catalysed by BirA family transcriptional regulator, biotin operon repressor / biotin---[acetyl-CoA-carboxylase] ligase: birA.
  Allantoate <=> (S)-Ureidoglycine. Allantoate + H2O <=> (S)-Ureidoglycine + Ammonia + CO2 (R02423, EC 3.5.3.9). Catalysed by allantoate deiminase: allC (OSH18_06895).
  (S)-Ureidoglycine <=> (S)-Ureidoglycolate. (S)-Ureidoglycine + H2O <=> (S)-Ureidoglycolate + Ammonia (R05554, EC 3.5.3.26). Catalysed by (S)-ureidoglycine aminohydrolase: allE (OSH18_06900).
  (S)-Ureidoglycolate <=> Urea. (S)-Ureidoglycolate <=> Glyoxylate + Urea (R00776, EC 4.3.2.3). Catalysed by ureidoglycolate lyase: allA (OSH18_06945).
  HCO3- <=> CO2. HCO3- + H+ <=> CO2 + H2O (R10092, EC 4.2.1.1). Catalysed by carbonic anhydrase: can (OSH18_09000).
  (S)-Ureidoglycolate <=> Oxalureate. (S)-Ureidoglycolate + NAD+ <=> Oxalureate + NADH + H+ (R02935, EC 1.1.1.350). Catalysed by ureidoglycolate dehydrogenase (NAD+): allD (OSH18_06890).
  (S)-Ureidoglycolate <=> Oxalureate. (S)-Ureidoglycolate + NADP+ <=> Oxalureate + NADPH + H+ (R02936, EC 1.1.1.154). Catalysed by ureidoglycolate dehydrogenase (NAD+): allD.
  Starch <=> Dextrin. Starch <=> Dextrin + Maltose (R02112, EC 3.2.1.1). Catalysed by alpha-amylase: amyA (OSH18_00890), malS (OSH18_12065).
  Maltodextrin <=> Maltose. Maltodextrin + H2O <=> Maltose (R11262, EC 3.2.1.1). Catalysed by alpha-amylase: amyA, malS.
  Maltose <=> D-Glucose. Maltose + H2O <=> 2 D-Glucose (R00028, EC 3.2.1.20). Catalysed by alpha-glucosidase: malZ.
  Maltose <=> D-Glucose. Amylose + n D-Glucose <=> n Maltose (R05196, EC 2.4.1.25). Catalysed by 4-alpha-glucanotransferase: malQ.
  Tetrahydrobiopterin <=> 7,8-Dihydrobiopterin. Tetrahydrobiopterin + NADP+ <=> 7,8-Dihydrobiopterin + NADPH + H+ (R11765, EC 1.5.1.3). Catalysed by dihydrofolate reductase: folA.
  O-Acetyl-L-serine <=> S-Sulfo-L-cysteine. O-Acetyl-L-serine + Thiosulfate <=> S-Sulfo-L-cysteine + Acetate (R03132, EC 2.5.1.144). Catalysed by S-sulfo-L-cysteine synthase (O-acetyl-L-serine-dependent): cysM (OSH18_19345).
  Naringenin <=> Naringenin 7-O-beta-D-glucoside. Naringenin 7-O-beta-D-glucoside + H2O <=> Naringenin + beta-D-Glucose (R13081, EC 3.2.1.21). Catalysed by beta-glucosidase: bglX.
  N-Acetylneuraminate <=> N-Acetyl-D-mannosamine. N-Acetylneuraminate <=> N-Acetyl-D-mannosamine + Pyruvate (R01811, EC 4.1.3.3). Catalysed by N-acetylneuraminate lyase: nanA (OSH18_10240).
  (S)-4-Hydroxymandelonitrile <=> Dhurrin. Dhurrin + H2O <=> (S)-4-Hydroxymandelonitrile + beta-D-Glucose (R10035, EC 3.2.1.21). Catalysed by beta-glucosidase: bglX.
  Galactosylceramide <=> Sulfatide. Sulfatide + H2O <=> Galactosylceramide + Sulfate (R04856, EC 3.1.6.1). Catalysed by arylsulfatase: aslA (OSH18_12620).
  Reduced FMN <=> FMN. Reduced FMN + NADP+ <=> FMN + NADPH + H+ (R05706, EC 1.5.1.38). Catalysed by FMN reductase: ssuE.
  Reduced FMN <=> Prenylated FMNH2. Dimethylallyl phosphate + Reduced FMN <=> Prenylated FMNH2 + Orthophosphate (R11225, EC 2.5.1.129). Catalysed by flavin prenyltransferase: ubiX.
  L-Ribulose 5-phosphate <=> L-Ribulose. ATP + L-Ribulose <=> ADP + L-Ribulose 5-phosphate (R02439, EC 2.7.1.16). Catalysed by L-ribulokinase: araB.
  S-(Hydroxymethyl)glutathione <=> S-Formylglutathione. S-(Hydroxymethyl)glutathione + NAD+ <=> S-Formylglutathione + NADH + H+ (R06983, EC 1.1.1.284). Catalysed by S-(hydroxymethyl)glutathione dehydrogenase / alcohol dehydrogenase: frmA.
  S-Formylglutathione <=> Formate. S-Formylglutathione + H2O <=> Formate + Glutathione (R00527, EC 3.1.2.12). Catalysed by S-formylglutathione hydrolase: yeiG (OSH18_20510).
  Trimethylamine <=> Trimethylamine N-oxide. Trimethylamine + 2 Ferricytochrome c + H2O <=> Trimethylamine N-oxide + 2 Ferrocytochrome c + 2 H+ (R02560, EC 1.7.2.3). Catalysed by trimethylamine-N-oxide reductase (cytochrome c): torZ (OSH18_01165).
  Molybdoenzyme molybdenum cofactor <=> Guanylyl molybdenum cofactor. Molybdoenzyme molybdenum cofactor + GTP <=> Guanylyl molybdenum cofactor + Diphosphate (R11581, EC 2.7.7.77). Catalysed by molybdenum cofactor guanylyltransferase: mobA (OSH18_12345).
  Molybdoenzyme molybdenum cofactor <=> Cytidylyl molybdenum cofactor. Molybdoenzyme molybdenum cofactor + CTP <=> Cytidylyl molybdenum cofactor + Diphosphate (R11582, EC 2.7.7.76). Catalysed by molybdenum cofactor cytidylyltransferase: mocA (OSH18_17430).
  5-Oxoproline <=> L-Glutamate. ATP + 5-Oxoproline + 2 H2O <=> ADP + Orthophosphate + L-Glutamate (R00251, EC 3.5.2.9). Catalysed by 5-oxoprolinase (ATP-hydrolysing) subunit A: pxpA (OSH18_06145); 5-oxoprolinase (ATP-hydrolysing) subunit B: pxpB (OSH18_06155); 5-oxoprolinase (ATP-hydrolysing) subunit C: pxpC (OSH18_06150).
  Propanoate <=> Propanoyl-CoA. ATP + Propanoate + CoA <=> AMP + Diphosphate + Propanoyl-CoA (R00925, EC 6.2.1.1, 6.2.1.17). Catalysed by acetyl-CoA synthetase: acs; propionyl-CoA synthetase: prpE (OSH18_07725).
  Propanoate <=> Propanoyl-CoA. Acetyl-CoA + Propanoate <=> Acetate + Propanoyl-CoA (R00928, EC 2.8.3.1). Catalysed by propionate CoA-transferase: OSH18_15380.
  Propanoate <=> Propanoyl phosphate. ATP + Propanoate <=> ADP + Propanoyl phosphate (R01353, EC 2.7.2.1, 2.7.2.15). Catalysed by acetate kinase: ackA; propionate kinase: tdcD (OSH18_16035).
  D-Galactosamine 6-phosphate <=> D-Tagatose 6-phosphate. D-Galactosamine 6-phosphate + H2O <=> D-Tagatose 6-phosphate + Ammonia (R08365, EC 3.5.99.-). Catalysed by D-galactosamine 6-phosphate deaminase/isomerase: OSH18_15945.
  D-Tagatose 6-phosphate <=> D-Tagatose 1,6-bisphosphate. D-Tagatose 6-phosphate + ATP <=> D-Tagatose 1,6-bisphosphate + ADP (R03236, EC 2.7.1.11). Catalysed by 6-phosphofructokinase 1: pfkA; 6-phosphofructokinase 2: pfkB.
  D-Tagatose 1,6-bisphosphate <=> D-Glyceraldehyde 3-phosphate. D-Tagatose 1,6-bisphosphate <=> Glycerone phosphate + D-Glyceraldehyde 3-phosphate (R01069, EC 4.1.2.40). Catalysed by tagatose 1,6-diphosphate aldolase GatY/KbaY: OSH18_10425, kbaY (OSH18_15940), OSH18_20795; D-tagatose-1,6-bisphosphate aldolase subunit GatZ/KbaZ: kbaZ (OSH18_15970), gatZ (OSH18_20800).
  D-Tagatose 6-phosphate <=> D-Tagatose 1,6-bisphosphate. CTP + D-Tagatose 6-phosphate <=> CDP + D-Tagatose 1,6-bisphosphate (R03237, EC 2.7.1.11). Catalysed by 6-phosphofructokinase 1: pfkA; 6-phosphofructokinase 2: pfkB.
  D-Tagatose 6-phosphate <=> D-Tagatose 1,6-bisphosphate. UTP + D-Tagatose 6-phosphate <=> UDP + D-Tagatose 1,6-bisphosphate (R03238, EC 2.7.1.11). Catalysed by 6-phosphofructokinase 1: pfkA; 6-phosphofructokinase 2: pfkB.
  D-Tagatose 6-phosphate <=> D-Tagatose 1,6-bisphosphate. ITP + D-Tagatose 6-phosphate <=> IDP + D-Tagatose 1,6-bisphosphate (R03239, EC 2.7.1.11). Catalysed by 6-phosphofructokinase 1: pfkA; 6-phosphofructokinase 2: pfkB.
  myo-Inositol 4-phosphate <=> myo-Inositol. myo-Inositol 4-phosphate + H2O <=> myo-Inositol + Orthophosphate (R01186, EC 3.1.3.25). Catalysed by myo-inositol-1(or 4)-monophosphatase: suhB.
  Glycerone <=> Glycerone phosphate. Phosphoenolpyruvate + Glycerone <=> Pyruvate + Glycerone phosphate (R01012, EC 2.7.1.121). Catalysed by phosphoenolpyruvate---glycerone phosphotransferase subunit DhaK: dhaK (OSH18_01305); phosphoenolpyruvate---glycerone phosphotransferase subunit DhaL: dhaL (OSH18_01300); phosphoenolpyruvate---glycerone phosphotransferase subunit DhaM: dhaM (OSH18_01295).
  Glycerone <=> Glycerol. Glycerol + NAD+ <=> Glycerone + NADH + H+ (R01034, EC 1.1.1.6). Catalysed by glycerol dehydrogenase: gldA (OSH18_14050).
  4-Aminobutyraldehyde <=> 4-Aminobutanoate. 4-Aminobutyraldehyde + NAD+ + H2O <=> 4-Aminobutanoate + NADH + H+ (R02549, EC 1.2.1.19). Catalysed by aminobutyraldehyde dehydrogenase: patD.
  Putrescine <=> N-Acetylputrescine. Acetyl-CoA + Putrescine <=> CoA + N-Acetylputrescine (R01154, EC 2.3.1.57). Catalysed by diamine N-acetyltransferase: speG (OSH18_02645).
  Putrescine <=> 4-Aminobutyraldehyde. Putrescine + 2-Oxoglutarate <=> 4-Aminobutyraldehyde + L-Glutamate (R01155, EC 2.6.1.82). Catalysed by putrescine aminotransferase: ygjG.
  3,4-Dihydroxymandelaldehyde <=> 3,4-Dihydroxyphenylethyleneglycol. 3,4-Dihydroxyphenylethyleneglycol + NAD+ <=> 3,4-Dihydroxymandelaldehyde + NADH + H+ (R04880, EC 1.1.1.1). Catalysed by S-(hydroxymethyl)glutathione dehydrogenase / alcohol dehydrogenase: frmA; acetaldehyde dehydrogenase / alcohol dehydrogenase: adhE; alcohol dehydrogenase, propanol-preferring: adhP; alcohol dehydrogenase: yiaY (OSH18_13785).
  Creatinine <=> N-Methylhydantoin. Creatinine + H2O <=> N-Methylhydantoin + Ammonia (R02922, EC 3.5.4.21). Catalysed by cytosine/creatinine deaminase: codA.
  L-Glutamate 5-semialdehyde <=> L-Glutamate. L-Glutamate 5-semialdehyde + NAD+ + H2O <=> L-Glutamate + NADH + H+ (R00245, EC 1.2.1.88). Catalysed by RHH-type transcriptional regulator, proline utilization regulon repressor / proline dehydrogenase / delta 1-pyrroline-5-carboxylate dehydrogenase: putA.
  3'-Phosphoadenylyl sulfate <=> Adenylyl sulfate. 3'-Phosphoadenylyl sulfate + H2O <=> Adenylyl sulfate + Orthophosphate (R00508, EC 3.1.3.7). Catalysed by 3'(2'), 5'-bisphosphate nucleotidase: cysQ (OSH18_15445).
  D-Tagatose <=> D-Tagatose 6-phosphate. ATP + D-Tagatose <=> ADP + D-Tagatose 6-phosphate (R02927, EC 2.7.1.101). Catalysed by tagatose kinase: OSH18_10405, OSH18_10435.
  Galactitol <=> Galactitol 1-phosphate. Galactitol + Protein N(pi)-phospho-L-histidine <=> Galactitol 1-phosphate + Protein histidine (R05570, EC 2.7.1.200). Catalysed by galactitol PTS system EIIA component: gatA (OSH18_20805); galactitol PTS system EIIB component: gatB (OSH18_20810); galactitol PTS system EIIC component: OSH18_20815.
  Galactitol 1-phosphate <=> D-Tagatose 6-phosphate. Galactitol 1-phosphate + NAD+ <=> D-Tagatose 6-phosphate + NADH + H+ (R05571, EC 1.1.1.251). Catalysed by galactitol-1-phosphate 5-dehydrogenase: gatD (OSH18_20820).
  D-Galactose <=> D-Tagatose (R13545, EC 5.3.1.4). Catalysed by L-arabinose isomerase: araA.
  Lactose <=> alpha-D-Glucose + D-Galactose. Lactose + H2O <=> alpha-D-Glucose + D-Galactose (R01678, EC 3.2.1.23). Catalysed by beta-galactosidase: lacZ (OSH18_07680); evolved beta-galactosidase subunit alpha: ebgA (OSH18_16225); evolved beta-galactosidase subunit beta: OSH18_16220.
  Raffinose <=> Sucrose. Raffinose + H2O <=> D-Galactose + Sucrose (R01103, EC 3.2.1.22). Catalysed by alpha-galactosidase: melA (OSH18_14970).
  Melibiose <=> D-Glucose. Melibiose + H2O <=> D-Galactose + D-Glucose (R01101, EC 3.2.1.22). Catalysed by alpha-galactosidase: melA.
  D-Gal alpha 1->6D-Gal alpha 1->6D-Glucose <=> D-Galactose. D-Gal alpha 1->6D-Gal alpha 1->6D-Glucose + H2O <=> D-Galactose + Melibiose (R05549, EC 3.2.1.22). Catalysed by alpha-galactosidase: melA.
  Raffinose <=> Stachyose. Stachyose + H2O <=> Raffinose + D-Galactose (R03634, EC 3.2.1.22). Catalysed by alpha-galactosidase: melA.
  sn-Glycerol 3-phosphate <=> Glycerone phosphate. sn-Glycerol 3-phosphate + NAD+ <=> Glycerone phosphate + NADH + H+ (R00842, EC 1.1.1.94). Catalysed by glycerol-3-phosphate dehydrogenase (NAD(P)+): gpsA (OSH18_13670).
  sn-Glycerol 3-phosphate <=> Glycerone phosphate. sn-Glycerol 3-phosphate + NADP+ <=> Glycerone phosphate + NADPH + H+ (R00844, EC 1.1.1.94). Catalysed by glycerol-3-phosphate dehydrogenase (NAD(P)+): gpsA.
  sn-Glycerol 3-phosphate <=> Glycerol. ATP + Glycerol <=> ADP + sn-Glycerol 3-phosphate (R00847, EC 2.7.1.30). Catalysed by glycerol kinase: glpK (OSH18_13930).
  sn-Glycerol 3-phosphate <=> Glycerone phosphate. sn-Glycerol 3-phosphate + FAD <=> Glycerone phosphate + FADH2 (R00848, EC 1.1.5.3). Catalysed by glycerol-3-phosphate dehydrogenase: glpD (OSH18_11285), glpA (OSH18_20110); glycerol-3-phosphate dehydrogenase subunit B: glpB (OSH18_20105); glycerol-3-phosphate dehydrogenase subunit C: glpC (OSH18_20100).
  sn-Glycerol 3-phosphate <=> 1-Acyl-sn-glycerol 3-phosphate. Acyl phosphate + sn-Glycerol 3-phosphate <=> 1-Acyl-sn-glycerol 3-phosphate + Orthophosphate (R12241, EC 2.3.1.275). Catalysed by acyl phosphate:glycerol-3-phosphate acyltransferase: plsY (OSH18_16310).
  1-Organyl-2-lyso-sn-glycero-3-phosphocholine <=> 1-Radyl-2-acyl-sn-glycero-3-phosphocholine. 1-Radyl-2-acyl-sn-glycero-3-phosphocholine + H2O <=> 1-Organyl-2-lyso-sn-glycero-3-phosphocholine + Carboxylate (R07387, EC 3.1.1.4). Catalysed by phospholipase A1/A2: pldA.
  1,2-Diacyl-sn-glycerol <=> Phosphatidate. ATP + 1,2-Diacyl-sn-glycerol <=> ADP + Phosphatidate (R02240, EC 2.7.1.107). Catalysed by diacylglycerol kinase (ATP): dgkA (OSH18_14650).
  N-Acetyl-D-glucosamine 6-phosphate <=> D-Glucosamine 6-phosphate. N-Acetyl-D-glucosamine 6-phosphate + H2O <=> D-Glucosamine 6-phosphate + Acetate (R02059, EC 3.5.1.25). Catalysed by N-acetylglucosamine-6-phosphate deacetylase: nagA (OSH18_06290).
  N-Acetyl-D-glucosamine 6-phosphate <=> N-Acetyl-D-mannosamine 6-phosphate (R02087, EC 5.1.3.9). Catalysed by N-acylglucosamine-6-phosphate 2-epimerase: OSH18_10230.
  N-Acetyl-D-glucosamine 6-phosphate <=> N-Acetylmuramic acid 6-phosphate. (R)-Lactate + N-Acetyl-D-glucosamine 6-phosphate <=> N-Acetylmuramic acid 6-phosphate + H2O (R08555, EC 4.2.1.126). Catalysed by N-acetylmuramic acid 6-phosphate etherase: murQ (OSH18_19315).
  Phytic acid <=> Inositol 1,2,3,5,6-pentakisphosphate. Phytic acid + H2O <=> Inositol 1,2,3,5,6-pentakisphosphate + Orthophosphate (R03372, EC 3.1.3.26). Catalysed by 4-phytase / acid phosphatase: OSH18_04765.
  Lactosylceramide <=> Globotriaosylceramide. H2O + Globotriaosylceramide <=> D-Galactose + Lactosylceramide (R05961, EC 3.2.1.22). Catalysed by alpha-galactosidase: melA.
  5-Dehydro-4-deoxy-D-glucuronate <=> (4S)-4,6-Dihydroxy-2,5-dioxohexanoate (R04383, EC 5.3.1.17). Catalysed by 4-deoxy-L-threo-5-hexosulose-uronate ketol-isomerase: kduI (OSH18_17530).
  Ethanolamine <=> Acetaldehyde. Ethanolamine <=> Acetaldehyde + Ammonia (R00749, EC 4.3.1.7). Catalysed by ethanolamine ammonia-lyase large subunit: eutB (OSH18_19255); ethanolamine ammonia-lyase small subunit: eutC (OSH18_19260); ethanolamine utilization protein EutA: eutA (OSH18_19250).
  CDP-diacylglycerol <=> Phosphatidylglycerophosphate. CDP-diacylglycerol + sn-Glycerol 3-phosphate <=> CMP + Phosphatidylglycerophosphate (R01801, EC 2.7.8.5). Catalysed by CDP-diacylglycerol---glycerol-3-phosphate 3-phosphatidyltransferase: pgsA (OSH18_00985).
  Phosphatidylglycerophosphate <=> Phosphatidylglycerol. Phosphatidylglycerophosphate + H2O <=> Phosphatidylglycerol + Orthophosphate (R02029, EC 3.1.3.27). Catalysed by phosphatidylglycerophosphatase A: pgpA (OSH18_07395); phosphatidylglycerophosphatase B: pgpB (OSH18_01710).
  Cardiolipin <=> Phosphatidylglycerol. 2 Phosphatidylglycerol <=> Cardiolipin + Glycerol (R07390, EC 2.7.8.-). Catalysed by cardiolipin synthase A/B: cls (OSH18_01545), clsB (OSH18_05770).
  Cardiolipin <=> Phosphatidylglycerol. Phosphatidylglycerol + Phosphatidylethanolamine <=> Cardiolipin + Ethanolamine (R11062, EC 2.7.8.-). Catalysed by cardiolipin synthase C: clsC (OSH18_04545).
  D-Glucose 6-phosphate <=> D-Glucose. ATP + D-Glucose <=> ADP + D-Glucose 6-phosphate (R00299, EC 2.7.1.2). Catalysed by glucokinase: glk.
  D-Glucose 6-phosphate <=> D-Fructose 6-phosphate (R00771, EC 5.3.1.9). Catalysed by glucose-6-phosphate isomerase: pgi.
  Lactosylceramide <=> Glucosylceramide. Lactosylceramide + H2O <=> Glucosylceramide + D-Galactose (R03355, EC 3.2.1.23). Catalysed by beta-galactosidase: lacZ.
  Glutathione <=> Cys-Gly. Glutathione + H2O <=> Cys-Gly + L-Glutamate (R00494, EC 3.4.19.13). Catalysed by gamma-glutamyltranspeptidase / glutathione hydrolase: ggt (OSH18_11370).
  Cys-Gly <=> Glycine + L-Cysteine. Cys-Gly + H2O <=> L-Cysteine + Glycine (R00899, EC 3.4.11.1, 3.4.11.2, 3.4.11.23, 3.4.13.-). Catalysed by leucyl aminopeptidase: pepA (OSH18_15645); aminopeptidase N: pepN (OSH18_04975); dipeptidase D: pepD (OSH18_08315); PepB aminopeptidase: pepB (OSH18_18915).
  Glutathione <=> (5-L-Glutamyl)-L-amino acid. Glutathione + L-Amino acid <=> Cys-Gly + (5-L-Glutamyl)-L-amino acid (R01262, EC 2.3.2.2). Catalysed by gamma-glutamyltranspeptidase / glutathione hydrolase: ggt.
  Glutathione <=> R-S-Glutathione. RX + Glutathione <=> Halide + R-S-Glutathione (R03522, EC 2.5.1.18). Catalysed by glutathione S-transferase: gstA (OSH18_02895), gstB (OSH18_05505), yfcF (OSH18_19830).
  R-S-Glutathione <=> R-S-Cysteinylglycine. R-S-Glutathione + H2O <=> R-S-Cysteinylglycine + L-Glutamate (R03916, EC 2.3.2.2). Catalysed by gamma-glutamyltranspeptidase / glutathione hydrolase: ggt.
  R-S-Cysteinylglycine <=> S-Substituted L-cysteine. R-S-Cysteinylglycine + H2O <=> S-Substituted L-cysteine + Glycine (R04951, EC 3.4.11.1, 3.4.11.2, 3.4.11.23, 3.4.13.-). Catalysed by leucyl aminopeptidase: pepA; aminopeptidase N: pepN; dipeptidase D: pepD; PepB aminopeptidase: pepB.
  Glutathione disulfide <=> Glutathione. 2 Glutathione + NADP+ <=> Glutathione disulfide + NADPH + H+ (R00115, EC 1.8.1.7). Catalysed by glutathione reductase (NADPH): gorA (OSH18_11620).
  Glutathione <=> 5-Oxoproline + Cys-Gly. Glutathione <=> Cys-Gly + 5-Oxoproline (R11861, EC 4.3.2.7). Catalysed by glutathione-specific gamma-glutamylcyclotransferase: chaC (OSH18_01395).
  Glutathione disulfide <=> Glutathione. Hydrogen peroxide + 2 Glutathione <=> Glutathione disulfide + 2 H2O (R00274, EC 1.11.1.9). Catalysed by glutathione peroxidase: btuE (OSH18_03285).
  (R)-Malate <=> Pyruvate. (R)-Malate + NAD+ <=> Pyruvate + CO2 + NADH + H+ (R00215, EC 1.1.1.83). Catalysed by tartrate dehydrogenase/decarboxylase / D-malate dehydrogenase: dmlA (OSH18_03690).
  (R,R)-Tartaric acid <=> Oxaloacetate. (R,R)-Tartaric acid <=> Oxaloacetate + H2O (R00339, EC 4.2.1.32). Catalysed by L(+)-tartrate dehydratase alpha subunit: ttdA (OSH18_16300); L(+)-tartrate dehydratase beta subunit: ttdB (OSH18_16295).
  4-Hydroxy-2-oxoglutarate <=> Glyoxylate. 4-Hydroxy-2-oxoglutarate <=> Pyruvate + Glyoxylate (R00470, EC 4.1.3.42). Catalysed by 2-dehydro-3-deoxyphosphogluconate aldolase / (4S)-4-hydroxy-2-oxoglutarate aldolase: kdgA.
  L-Asparagine <=> L-Aspartate. ATP + L-Aspartate + Ammonia <=> AMP + Diphosphate + L-Asparagine (R00483, EC 6.3.1.1). Catalysed by aspartate--ammonia ligase: asnA (OSH18_12885).
  L-Asparagine <=> L-Aspartate. L-Asparagine + H2O <=> L-Aspartate + Ammonia (R00485, EC 3.5.1.1). Catalysed by L-asparaginase: ansA (OSH18_03555), ansB (OSH18_16980); L-asparaginase / beta-aspartyl-peptidase: iaaA (OSH18_05570).
  L-Asparagine <=> L-Aspartate. ATP + L-Aspartate + L-Glutamine + H2O <=> AMP + Diphosphate + L-Asparagine + L-Glutamate (R00578, EC 6.3.5.4). Catalysed by asparagine synthase (glutamine-hydrolysing): asnB (OSH18_06305).
  ITP <=> IDP. ITP + H2O <=> IDP + Orthophosphate (R00719, EC 3.6.1.73). Catalysed by inosine/xanthosine triphosphatase: yjjX (OSH18_09625).
  ITP <=> IMP. ITP + H2O <=> IMP + Diphosphate (R00720, EC 3.6.1.66). Catalysed by XTP/dITP diphosphohydrolase: OSH18_17010; nucleoside triphosphate diphosphatase: mazG.
  ITP <=> IDP. ATP + IDP <=> ADP + ITP (R00722, EC 2.7.4.6). Catalysed by nucleoside-diphosphate kinase: ndk.
  Ethanol <=> Acetaldehyde. Ethanol + NADP+ <=> Acetaldehyde + NADPH + H+ (R00746, EC 1.1.1.2). Catalysed by alcohol dehydrogenase (NADP+): OSH18_07885.
  Ethanol <=> Acetaldehyde. Ethanol + NAD+ <=> Acetaldehyde + NADH + H+ (R00754, EC 1.1.1.1). Catalysed by S-(hydroxymethyl)glutathione dehydrogenase / alcohol dehydrogenase: frmA; alcohol dehydrogenase: eutG (OSH18_19240); acetaldehyde dehydrogenase / alcohol dehydrogenase: adhE; alcohol dehydrogenase, propanol-preferring: adhP; alcohol dehydrogenase: yiaY.
  Mannitol <=> D-Fructose. Mannitol + NAD+ <=> D-Fructose + NADH + H+ (R00868, EC 1.1.1.11). Catalysed by D-arabinitol 4-dehydrogenase: OSH18_20835.
  Dolichyl phosphate D-mannose <=> GDP-mannose + Dolichyl phosphate. GDP-mannose + Dolichyl phosphate <=> GDP + Dolichyl phosphate D-mannose (R01009, EC 2.4.1.83). Catalysed by dolichol-phosphate mannosyltransferase: OSH18_19570.
  D-Ribose <=> D-Ribose 5-phosphate. ATP + D-Ribose <=> ADP + D-Ribose 5-phosphate (R01051, EC 2.7.1.15). Catalysed by ribokinase: rbsK (OSH18_12845).
  ADP-ribose <=> D-Ribose 5-phosphate. ADP-ribose + H2O <=> AMP + D-Ribose 5-phosphate (R01054, EC 3.6.1.13, 3.6.1.-). Catalysed by ADP-ribose diphosphatase: nudF (OSH18_16425); ADP compounds hydrolase: nudE (OSH18_11140).
  Butanal <=> Butanoyl-CoA. Butanal + CoA + NAD+ <=> Butanoyl-CoA + NADH + H+ (R01172, EC 1.2.1.10). Catalysed by acetaldehyde dehydrogenase / alcohol dehydrogenase: adhE.
  2-Oxosuccinamate <=> Oxaloacetate. 2-Oxosuccinamate + H2O <=> Oxaloacetate + Ammonia (R00348, EC 3.5.1.3). Catalysed by omega-amidase: OSH18_08390.
